Cardiolipin Biosynthesis CL(a-13:0/a-21:0/i-18:0/a-13:0) (SMP0044828, PW045732)

Organism: Homo sapiens
Category: Disease

Description:
Cardiolipin (CL) is an important component of the inner mitochondrial membrane where it constitutes about 20% of the total lipid composition. It is essential for the optimal function of numerous enzymes that are involved in mitochondrial energy metabolism. (Wikipedia) Cardiolipin biosynthesis occurs mainly in the mitochondria, but there also exists an alternative synthesis route for CDP-diacylglycerol that takes place in the endoplasmic reticulum. This second route may supplement this pathway. All membrane-localized enzymes are coloured dark green in the image. First, dihydroxyacetone phosphate (or glycerone phosphate) from glycolysis is used by the cytosolic enzyme glycerol-3-phosphate dehydrogenase [NAD(+)] to synthesize sn-glycerol 3-phosphate. Second, the mitochondrial outer membrane enzyme glycerol-3-phosphate acyltransferase esterifies an acyl-group to the sn-1 position of sn-glycerol 3-phosphate to form 1-acyl-sn-glycerol 3-phosphate (lysophosphatidic acid or LPA). Third, the enzyme 1-acyl-sn-glycerol-3-phosphate acyltransferase converts LPA into phosphatidic acid (PA or 1,2-diacyl-sn-glycerol 3-phosphate) by esterifying an acyl-group to the sn-2 position of the glycerol backbone. PA is then transferred to the inner mitochondrial membrane to continue cardiolipin synthesis. Fourth, magnesium-dependent phosphatidate cytidylyltransferase catalyzes the conversion of PA into CDP-diacylglycerol. Fifth, CDP-diacylglycerol--glycerol-3-phosphate 3-phosphatidyltransferase synthesizes phosphatidylglycerophosphate (PGP). Sixth, phosphatidylglycerophosphatase and protein-tyrosine phosphatase dephosphorylates PGP to form phosphatidylglycerol (PG). Last, cardiolipin synthase catalyzes the synthesis of cardiolipin by transferring a phosphatidyl group from a second CDP-diacylglycerol to PG. It requires a divalent metal cation cofactor. Newly synthesized cardiolipins undergo remodeling, a process carried out by the enzyme tafazzin. A mutated tafazzin gene disrupts this post-synthetic remodeling and causes Barth syndrome (BTHS), an X-linked human disease (PMID: 16973164). BTHS patients seem to lack acyl specificity and consequently, many potential cardiolipin species can exist (PMID: 16226238).

Reactions and transport:
1. NADH + Dihydroxyacetone phosphate + Hydrogen Ion => NAD + Glycerol 3-phosphate; enzyme: Glycerol-3-phosphate dehydrogenase [NAD(+)], cytoplasmic (GPD1)
2. Anteisotridecanoyl-CoA + Glycerol 3-phosphate => Coenzyme A + LPA(a-13:0/0:0); enzyme: Glycerol-3-phosphate acyltransferase 1, mitochondrial (GPAM)
3. Anteisoheneicosanoyl-CoA + LPA(a-13:0/0:0) => Coenzyme A + PA(a-13:0/a-21:0); enzyme: 1-acyl-sn-glycerol-3-phosphate acyltransferase epsilon (AGPAT5)
4. Cytidine triphosphate + PA(a-13:0/a-21:0) => CDP-DG(a-13:0/a-21:0) + Pyrophosphate; enzyme: Phosphatidate cytidylyltransferase 2 (CDS2); EC 2.7.7.41
5. CDP-DG(a-13:0/a-21:0) + Glycerol 3-phosphate => Cytidine monophosphate + PGP(a-13:0/a-21:0); enzyme: CDP-diacylglycerol--glycerol-3-phosphate 3-phosphatidyltransferase, mitochondrial (PGS1); EC 2.7.8.5
6. PGP(a-13:0/a-21:0) + Water => PG(a-13:0/a-21:0) + Phosphate; enzyme: Phosphatidylglycerophosphatase and protein-tyrosine phosphatase 1 (PTPMT1)
7. CDP-DG(i-18:0/a-13:0) + PG(a-13:0/a-21:0) => Cytidine monophosphate + CL(a-13:0/a-21:0/i-18:0/a-13:0); enzyme: Cardiolipin synthase (CRLS1)

Linked pathways:
Glycolysis via Dihydroxyacetone phosphate

Proteins:
Phosphatidate cytidylyltransferase 2 (CDS2, O95674); Cardiolipin synthase (CRLS1, Q9UJA2); CDP-diacylglycerol--glycerol-3-phosphate 3-phosphatidyltransferase, mitochondrial (PGS1, Q32NB8); Glycerol-3-phosphate acyltransferase 1, mitochondrial (GPAM, Q9HCL2); Glycerol-3-phosphate dehydrogenase [NAD(+)], cytoplasmic (GPD1, P21695); Phosphatidylglycerophosphatase and protein-tyrosine phosphatase 1 (PTPMT1, Q8WUK0); 1-acyl-sn-glycerol-3-phosphate acyltransferase epsilon (AGPAT5, Q9NUQ2)

Metabolites:
Anteisoheneicosanoyl-CoA; Anteisotridecanoyl-CoA; CDP-DG(a-13:0/a-21:0); CDP-DG(i-18:0/a-13:0); CL(a-13:0/a-21:0/i-18:0/a-13:0); Coenzyme A; Cytidine monophosphate; Cytidine triphosphate; Dihydroxyacetone phosphate; Glycerol 3-phosphate; Hydrogen Ion; LPA(a-13:0/0:0); NAD; NADH; PA(a-13:0/a-21:0); PG(a-13:0/a-21:0); PGP(a-13:0/a-21:0); Phosphate; Pyrophosphate; Water

References:
PMID 16678169, PMID 21173190, PMID 22409430, PMID 18238778, PMID 16460752, PMID 24549054, PMID 7772607, PMID 14702039, PMID 17974005